One subsystem of iTZ479_v2 (SBGlab/SBG_GEMs), a genome-scale metabolic model of Thermotoga maritima MSB8: 14 reactions and 30 genes.

- ATP [cytoplasm] + H+ [cytoplasm] + H2O [cytoplasm] → ADP [cytoplasm] + Phosphate [cytoplasm] + 2 H+ [extracellular]. H+-exporting ATPase (EC 3.6.3.6), encoded by TM_1612 and TM_1616 and TM_1609 and TM_1610 and TM_1615 and TM_1614 and TM_1611 and TM_1613.
- 3 ADP [cytoplasm] + 3 Phosphate [cytoplasm] + 10 H+ [extracellular] → 3 ATP [cytoplasm] + 7 H+ [cytoplasm] + 3 H2O [cytoplasm]. ATP synthase (10 protons for three ATP), encoded by TM_1612 and TM_1616 and TM_1609 and TM_1610 and TM_1615 and TM_1614 and TM_1611 and TM_1613.
- ADP [cytoplasm] + Phosphate [cytoplasm] + 4 H+ [extracellular] → ATP [cytoplasm] + 3 H+ [cytoplasm] + H2O [cytoplasm]. ATP synthase (four protons for one ATP), encoded by TM_1612 and TM_1616 and TM_1609 and TM_1610 and TM_1615 and TM_1614 and TM_1611 and TM_1613.
- 2-Deoxy-D-ribose 5-phosphate ⇌ Acetaldehyde + Glyceraldehyde 3-phosphate in the cytoplasm. deoxyribose-phosphate aldolase reversible, encoded by TM_1559.
- Ubiquinol [cytoplasm] + 2 Fe3+ [extracellular] → Ubiquinone [cytoplasm] + 2 Fe2+ [extracellular] + 2 H+ [extracellular]. quinon:iron(III) oxidoreductase, no gene assigned.
- 2 ferredoxin (reduced form 4:2) + 2 H+ → 2 ferredoxin (oxidized form 4:2) + H2 in the cytoplasm. Official Name Ferredoxin hydrogenase, encoded by TM_1426 and TM_1425 and TM_1424. Closed in the default model.
- H+ + NADH ⇌ H2 + NAD+ in the cytoplasm. NAD-linked hydrogenase (EC 1.12.1.2, 1.12.1.5), encoded by TM_1426 and TM_1425 and TM_1424. Closed in the default model.
- 3 H+ [cytoplasm] + NADH [cytoplasm] + Ubiquinone [cytoplasm] → NAD+ [cytoplasm] + Ubiquinol [cytoplasm] + 2 H+ [extracellular]. NADH dehydrogenase, encoded by TM_1216 or TM_1215 or TM_0201 or TM_1213 or (TM_1105 or TM_1212) or TM_1214 or TM_1211 or (TM_0228 or TM_0010) or TM_0012.
- FAD [cytoplasm] + 3 H+ [cytoplasm] + NADPH [cytoplasm] → FADH2 [cytoplasm] + NADP+ [cytoplasm] + 2 H+ [extracellular]. NADPH:flavin oxidoreductase, encoded by TM_0428 and TM_0427.
- H2O + Diphosphate → H+ + 2 Phosphate in the cytoplasm. inorganic diphosphatase (EC 3.6.1.1), encoded by TM_0587 or TM_0913.
- H2O [cytoplasm] + Diphosphate [cytoplasm] → 2 Phosphate [cytoplasm] + H+ [extracellular]. inorganic diphosphatase (one proton translocation) (EC 3.6.1.1), encoded by TM_0174.
- FADH2 + Ubiquinone ⇌ FAD + Ubiquinol in the cytoplasm. succinate dehydrogenase cytochrome b, encoded by TM_0428 and TM_0427.
- H+ + NADPH + Sulfur → Hydrogen sulfide + NADP+ in the cytoplasm. sulfide dehydrogenase (EC 1.8.1.18), no gene assigned.
- H+ + NADPH + Oxidized thioredoxin → NADP+ + Reduced thioredoxin in the cytoplasm. thioredoxin reductase (NADPH) (EC 1.6.4.5, 1.8.1.9), encoded by TM_0134 or TM_0869.

Subsystem: Energy Metabolism